One subsystem of Gut microbiome atlas model msp_0243, a genome-scale metabolic model of [Clostridium] sp. CAG:253 (metagenomic species pangenome msp_0243): 13 reactions.
The model file names no subsystems; reactions are grouped by the subsystem or pathway that their identifiers have in BiGG, VMH, KEGG or MetaCyc, so a group may be only a fragment of its pathway.

reaction | equation | compartment | EC | gene rule | PMID
rxn00735 | NADH + CO2 + 2-Oxobutyrate <-> NAD + D-erythro-3-Methylmalate | cytosol | 1.1.1.85 | - | -
rxn02751 | H2O + Citraconate <-> D-erythro-3-Methylmalate | cytosol | - | - | -
L-Valine:pyruvate aminotransferase | Pyruvate + L-Valine <-> L-Alanine + 3-Methyl-2-oxobutanoate | cytosol | 2.6.1.66 | - | -
3-Carboxy-3-hydroxy-4-methylpentanoate 3-methyl-2-oxobutanoate-lyase | H2O + Acetyl-CoA + 3-Methyl-2-oxobutanoate -> CoA + H+ + 2-Isopropylmalate | cytosol | 2.3.3.13, 4.1.3.12 | - | -
2-Isopropylmalate hydro-lyase | 2-Isopropylmalate <-> H2O + 2-Isopropylmaleate | cytosol | 4.2.1.33 | - | -
3-Isopropylmalate hydro-lyase | 3-Isopropylmalate <-> H2O + 2-Isopropylmaleate | cytosol | 4.2.1.33 | - | -
(R)-2-Methylmalate hydro-lyase | D-Citramalate <-> H2O + Citraconate | cytosol | 4.2.1.35 | - | -
3-Isopropylmalate:NAD+ oxidoreductase | NAD + 3-Isopropylmalate <-> NADH + H+ + 2-isopropyl-3-oxosuccinate | cytosol | 1.1.1.85 | - | -
(R)-2,3-Dihydroxy-3-methylbutanoate:NADP+ oxidoreductase | NADPH + H+ + 2-Oxo-3-hydroxyisovalerate -> NADP + 2,3-Dihydroxy-isovalerate | cytosol | 1.1.1.86 | - | -
2-aceto-2-hydroxybutanoate synthase | Pyruvate + H+ + 2-Oxobutyrate -> CO2 + 2-Aceto-2-hydroxybutanoate | cytosol | 4.1.3.18 | - | -
(S)-2-Aceto-2-hydroxybutanoate:NADP+ oxidoreductase (isomerizing) | 2-Aceto-2-hydroxybutanoate <-> (R)-3-Hydroxy-3-methyl-2-oxopentanoate | cytosol | 1.1.1.86, 5.4.99.3 | - | -
(R)-2,3-Dihydroxy-3-methylpentanoate:NADP+ oxidoreductase | NADPH + H+ + (R)-3-Hydroxy-3-methyl-2-oxopentanoate -> NADP + 2,3-Dihydroxy-3-methylvalerate | cytosol | 1.1.1.86 | - | -
(R)-2,3-Dihydroxy-3-methylpentanoate hydro-lyase | 2,3-Dihydroxy-3-methylvalerate -> H2O + 3MOP | cytosol | 4.2.1.9 | - | -

Subsystem: Valine, leucine and isoleucine biosynthesis